De Novo Triacylglycerol Biosynthesis TG(8:0/13:0/i-21:0) (SMP0110097, PW111140)

Organism: Bos taurus
Category: Metabolic

Summary:
A triglyceride (TG, triacylglycerol, TAG, or triacylglyceride) is an ester derived from glycerol and three fatty acids. Triglycerides are the main constituents of body fat in humans and other animals, as well as vegetable fat. They are also present in the blood to enable the bidirectional transference of adipose fat and blood glucose from the liver, and are a major component of human skin oils (Wikipedia). De novo biosynthesis of triglycerides is also known as the phosphatidic acid pathway, and it is mainly associated with the liver and adipose tissue. All membrane-localized enzymes are coloured dark green in the image. First, dihydroxyacetone phosphate (or glycerone phosphate) from glycolysis is used by the cytosolic enzyme glycerol-3-phosphate dehydrogenase [NAD(+)] to synthesize sn-glycerol 3-phosphate. Second, the mitochondrial outer membrane enzyme glycerol-3-phosphate acyltransferase esterifies an acyl-group to the sn-1 position of sn-glycerol 3-phosphate to form 1-acyl-sn-glycerol 3-phosphate (lysophosphatidic acid or LPA). The next three steps are localized to the endoplasmic reticulum membrane. The enzyme 1-acyl-sn-glycerol-3-phosphate acyltransferase converts LPA into phosphatidic acid (1,2-diacyl-sn-glycerol 3-phosphate) by esterifying an acyl-group to the sn-2 position of the glycerol backbone. Next, magnesium-dependent phosphatidate phosphatase catalyzes the conversion of phosphatidic acid into diacylglycerol. Last, the enzyme diacylglycerol O-acyltransferase synthesizes triacylglycerol from diacylglycerol and a fatty acyl-CoA.

Proteins:
Glycerol-3-phosphate dehydrogenase [NAD(+)], cytoplasmic (GPD1, Q5EA88); Dihydroxyacetone phosphate acyltransferase (GNPAT, A4IF87); Lipin 1 (LPIN1, E1BPE8); Diacylglycerol O-acyltransferase 1 (DGAT1, Q8MK44); 1-acyl-sn-glycerol-3-phosphate acyltransferase alpha (AGPAT1, Q95JH2)

Metabolites:
Coenzyme A; DG(8:0/13:0/0:0); Dihydroxyacetone phosphate; Glycerol 3-phosphate; Hydrogen Ion; Isoheneicosanoyl-CoA; LPA(8:0/0:0); NAD; NADH; Octanoyl-CoA; PA(8:0/13:0); Phosphate; TG(8:0/13:0/i-21:0); Tridecanoyl-CoA; Water

Reactions and transport:
1. NADH + Dihydroxyacetone phosphate + Hydrogen Ion => NAD + Glycerol 3-phosphate; catalyst: Glycerol-3-phosphate dehydrogenase [NAD(+)], cytoplasmic (GPD1)
2. Octanoyl-CoA + Glycerol 3-phosphate => Coenzyme A + LPA(8:0/0:0); catalyst: Dihydroxyacetone phosphate acyltransferase (GNPAT)
3. Transport: LPA(8:0/0:0) [Mitochondrial Outer Membrane] => LPA(8:0/0:0) [Endoplasmic Reticulum Membrane]
4. LPA(8:0/0:0) + Tridecanoyl-CoA => Coenzyme A + PA(8:0/13:0); catalyst: 1-acyl-sn-glycerol-3-phosphate acyltransferase alpha (AGPAT1)
5. Water + PA(8:0/13:0) => DG(8:0/13:0/0:0) + Phosphate; catalyst: Lipin 1 (LPIN1)
6. DG(8:0/13:0/0:0) + Isoheneicosanoyl-CoA => Coenzyme A + TG(8:0/13:0/i-21:0); catalyst: Diacylglycerol O-acyltransferase 1 (DGAT1)

Linked pathways:
Glycolysis via Dihydroxyacetone phosphate